One subsystem of MAGs_co_1366 (ParkinsonLab/ChickenGIT_modeling), a genome-scale metabolic model of an organism or community that the file does not name: 5 reactions and 1 gene.

1. Glycerone phosphate phosphohydrolase (alkaline optimum), EC 3.1.3.2
   H2O + Glycerone-phosphate → Phosphate + Glycerone  (cytosol)
   Genes: MAGs_co_1366_fna16_5603_4074

2. thiamin monophosphate phosphohydrolase, EC 3.1.3.2
   H2O + Thiamine phosphate → Phosphate + Thiamin  (cytosol)
   Genes: MAGs_co_1366_fna16_5603_4074

3. 4-Nitrophenyl phosphate phosphohydrolase, EC 3.1.3.2
   H2O + 4-Nitrophenyl phosphate → Phosphate + PNP  (cytosol)
   Genes: MAGs_co_1366_fna16_5603_4074

4. 2-Amino-4-hydroxy-6-(erythro-1,2,3-trihydroxypropyl) dihydropteridine triphosphate phosphohydrolase (alkaline optimum), EC 3.1.3.2, 3.1.3.1
   3 H2O + 7,8-Dihydroneopterin 3'-triphosphate → 3 Phosphate + 2 H+ + Dihydroneopterin  (cytosol)
   Genes: MAGs_co_1366_fna16_5603_4074

5. alkaline phosphatase, EC 3.1.3.2, 3.1.3.1
   H2O + ethylphosphate → Phosphate + Ethanol  (cytosol)
   Genes: MAGs_co_1366_fna16_5603_4074

Subsystem: FOLATE-SYN-GS1